One subsystem of Path2Models BMID000000142132, a genome-scale metabolic model of Escherichia coli O78:H11 (strain H10407 / ETEC): 30 reactions and 28 genes.
The model assigns no subsystems; reactions are grouped by the KEGG pathway of their KEGG reaction, so a group may be only a fragment of its pathway. Arrows are two-way because the pipeline did not curate directions.

1. CDP-diacylglycerol:L-serine 3-phosphatidyltransferase, EC 2.7.8.8
   H(+) + CMP + 3-sn-phosphatidyl-L-serine ⇌ a CDP-diacylglycerol + L-serine  (intracellular)
   Genes: ETEC_2798

2. CTP:phosphatidate cytidyltransferase, EC 2.7.7.41
   H(+) + diphosphate(3-) + a CDP-diacylglycerol ⇌ H(+) + a 1,2-diacylglycerol-3-phosphate + CTP(3-)  (intracellular)
   Genes: ETEC_0170 or ETEC_1481

3. acyl-CoA:1-acyl-sn-glycerol-3-phosphate 2-O-acyltransferase, EC 2.3.1.51
   a 1,2-diacylglycerol-3-phosphate + CoA ⇌ 1-acyl-sn-glycerol 3-phosphate + acyl-CoA  (intracellular)
   Genes: ETEC_3289

4. acyl-CoA:sn-glycerol-3-phosphate 1-O-acyltransferase, EC 2.3.1.15
   CoA + 1-acyl-sn-glycerol 3-phosphate ⇌ acyl-CoA + sn-glycerol 3-phosphate(2-)  (intracellular)
   Genes: ETEC_1155 or ETEC_3330 or ETEC_4296

5. sn-Glycero-3-phosphoethanolamine glycerophosphohydrolase, EC 3.1.4.2, 3.1.4.46
   H2O + sn-glycero-3-phosphoethanolamine zwitterion ⇌ H(+) + ethanolamine + sn-glycerol 3-phosphate(2-)  (intracellular)
   Genes: ETEC_2372 or ETEC_3695

6. ethanolamine ammonia-lyase (acetaldehyde-forming), EC 4.3.1.7
   NH4(+) + acetaldehyde ⇌ ethanolamine  (intracellular)
   Genes: ETEC_2553 or ETEC_2554 or ETEC_2555

7. L-1-phosphatidylethanolamine:L-serine phosphatidyltransferase, EC 2.7.8.29
   ethanolamine + 3-sn-phosphatidyl-L-serine ⇌ sn-glycero-3-phosphoethanolamine zwitterion + L-serine  (intracellular)
   Genes: ETEC_4509

8. Phosphatidylethanolamine 2-acylhydrolase, EC 3.1.1.4
   H2O + sn-glycero-3-phosphoethanolamine zwitterion ⇌ H(+) + fatty acid anion + 1-acyl-sn-glycero-3-phosphoethanolamine  (intracellular)
   Genes: ETEC_4099

9. Phosphatidylcholine 1-acylhydrolase, EC 3.1.1.32
   H(+) + 2-acylglycerophosphocholine + fatty acid anion ⇌ H(+) + a 1,2-diacyl-sn-glycero-3-phosphocholine + H2O  (intracellular)
   Genes: ETEC_4099

10. Phosphatidylcholine 2-acylhydrolase, EC 3.1.1.4
   H(+) + fatty acid anion + 1-acylglycerophosphocholine ⇌ H(+) + a 1,2-diacyl-sn-glycero-3-phosphocholine + H2O  (intracellular)
   Genes: ETEC_4099

11. Phosphatidylserine 1-acylhydrolase, EC 3.1.1.32
   H2O + 3-sn-phosphatidyl-L-serine ⇌ 2-acyl-sn-glycero-3-phosphoserine + fatty acid anion  (intracellular)
   Genes: ETEC_4099

12. Phosphatidylethanolamine 1-acylhydrolase, EC 3.1.1.32
   H2O + sn-glycero-3-phosphoethanolamine zwitterion ⇌ H(+) + fatty acid anion + 2-acyl-sn-glycero-3-phosphoethanolamine  (intracellular)
   Genes: ETEC_4099

13. 1-Acyl-sn-glycero-3-phosphoethanolamine aldehydohydrolase, EC 3.1.1.5
   H2O + 1-acyl-sn-glycero-3-phosphoethanolamine ⇌ H(+) + sn-glycero-3-phosphoethanolamine zwitterion + fatty acid anion  (intracellular)
   Genes: ETEC_4102

14. L-2-Lysophosphatidylethanolamine aldehydohydrolase, EC 3.1.1.5
   H2O + 2-acyl-sn-glycero-3-phosphoethanolamine ⇌ sn-glycero-3-phosphoethanolamine zwitterion + fatty acid anion  (intracellular)
   Genes: ETEC_4102

15. R02744, EC 3.1.1.5
   H2O + 2-acylglycerophosphocholine ⇌ H(+) + L-alpha-glycerophosphocholine + fatty acid anion  (intracellular)
   Genes: ETEC_4102

16. 1-Acyl-sn-glycero-3-phosphocholine acylhydrolase, EC 3.1.1.4, 3.1.1.5
   H2O + 1-acylglycerophosphocholine ⇌ L-alpha-glycerophosphocholine + fatty acid anion  (intracellular)
   Genes: ETEC_4102

17. sn-Glycero-3-phosphocholine glycerophosphohydrolase, EC 3.1.4.2, 3.1.4.46
   H2O + L-alpha-glycerophosphocholine ⇌ H(+) + sn-glycerol 3-phosphate(2-) + choline  (intracellular)
   Genes: ETEC_2372 or ETEC_3695

18. sn-Glycerol-3-phosphate:NAD+ 2-oxidoreductase, EC 1.1.1.261, 1.1.1.8, 1.1.1.94
   H(+) + NADH(2-) + glycerone phosphate ⇌ sn-glycerol 3-phosphate(2-) + NAD(+)  (intracellular)
   Genes: ETEC_3851

19. sn-Glycerol-3-phosphate:NADP+ 2-oxidoreductase, EC 1.1.1.261, 1.1.1.94
   H(+) + NADPH + glycerone phosphate ⇌ NADP(+) + sn-glycerol 3-phosphate(2-)  (intracellular)
   Genes: ETEC_3851

20. sn-Glycerol-3-phosphate:(acceptor) 2-oxidoreductase, EC 1.1.5.3, 1.1.99.5
   H(+) + sn-glycerol 3-phosphate(2-) + FAD ⇌ H(+) + FADH2 + glycerone phosphate  (intracellular)
   Genes: ETEC_2374 or ETEC_2375 or ETEC_2376 or ETEC_3675

21. Phosphatidylglycerophosphate phosphohydrolase, EC 3.1.3.27
   H2O + 3-(3-sn-phosphatidyl)-sn-glycerol 1-phosphate ⇌ sn-glycerol 3-phosphate(2-) + phosphate  (intracellular)
   Genes: ETEC_0471 or ETEC_1382

22. CDP-diacylglycerol:sn-glycerol-3-phosphate 3-phosphatidyltransferase, EC 2.7.8.5
   H(+) + CMP + 3-(3-sn-phosphatidyl)-sn-glycerol 1-phosphate ⇌ a CDP-diacylglycerol + sn-glycerol 3-phosphate(2-)  (intracellular)
   Genes: ETEC_2020

23. CDP-diacylglycerol phosphatidylhydrolase, EC 3.6.1.26
   H2O + a CDP-diacylglycerol ⇌ 2 H(+) + a 1,2-diacylglycerol-3-phosphate + CMP  (intracellular)
   Genes: ETEC_4187

24. ATP:1,2-diacylglycerol 3-phosphotransferase, EC 2.7.1.107
   H(+) + a 1,2-diacylglycerol-3-phosphate + ADP ⇌ ATP + 1,2-diacyl-sn-glycerol  (intracellular)
   Genes: ETEC_4297

25. 1,2-diacyl-sn-glycerol 3-phosphate phosphohydrolase, EC 3.1.3.4, 3.1.3.81
   1,2-diacyl-sn-glycerol + phosphate ⇌ a 1,2-diacylglycerol-3-phosphate + H2O  (intracellular)
   Genes: ETEC_4297

26. CTP:1,2-diacyl-sn-glycerol 3-phosphotransferase, EC 2.7.1.174
   H(+) + a 1,2-diacylglycerol-3-phosphate + CDP ⇌ 1,2-diacyl-sn-glycerol + CTP(3-)  (intracellular)
   Genes: ETEC_4297

27. CDP-diacylglycerol:phosphatidylglycerol 3-phosphatidyltransferase, EC 2.7.8.-, 2.7.8.5
   H(+) + CMP + a cardiolipin ⇌ a CDP-diacylglycerol + sn-glycerol 3-phosphate(2-)  (intracellular)
   Genes: ETEC_0856 or ETEC_1351

28. R07390, EC 2.7.8.-
   alditol + a cardiolipin ⇌ 2 sn-glycerol 3-phosphate(2-)  (intracellular)
   Genes: ETEC_0856 or ETEC_1351

29. Phsophatidyl-L-serine carboxy-lyase, EC 4.1.1.65
   H(+) + 3-sn-phosphatidyl-L-serine ⇌ CO(2) + sn-glycero-3-phosphoethanolamine zwitterion  (intracellular)
   Genes: ETEC_4509

30. 2-Acyl-sn-glycero-3-phosphoethanolamine O-acyltransferase, EC 2.3.1.40
   2-acyl-sn-glycero-3-phosphoethanolamine + acyl-[acyl-carrier protein] ⇌ sn-glycero-3-phosphoethanolamine zwitterion + holo-[acyl-carrier protein]  (intracellular)
   Genes: ETEC_3023

Genes: ETEC_2798, ETEC_3289, ETEC_1155, ETEC_3330, ETEC_4296, ETEC_4297, ETEC_4099, ETEC_2372, ETEC_3695, ETEC_3851, ETEC_2374, ETEC_2375, ETEC_2376, ETEC_3675, ETEC_2553, ETEC_2554, ETEC_2555, ETEC_0471, ETEC_1382, ETEC_4102, ETEC_0170, ETEC_1481, ETEC_4509, ETEC_3023, ETEC_4187, ETEC_2020, ETEC_0856, ETEC_1351

Subsystem: Glycerophospholipid metabolism